Fatty acid biosynthesis in an organism or community that the file does not name
Subsystem of model_Cauris2020 (icakin/Candidas), a genome-scale metabolic model of an organism or community that the file does not name. It holds 75 reactions and 16 genes.

1. Dodecanoyl-[acyl-carrier protein] + Malonyl-[acyl-carrier protein] => 3-Oxotetradecanoyl-[acp] + CO2 + Acyl-carrier protein (R04726__pero), EC 2.3.1.41
   C01209_Malonyl-[acyl-carrier protein] + C05223_Dodecanoyl-[acyl-carrier protein] => C00011 + C00229_Acyl-carrier protein + C05759_3-Oxotetradecanoyl-[acp]  (peroxisome)
   Genes: CJI97_001807 or CJI97_001964

2. Hexadecanoyl-[acp] + Malonyl-[acyl-carrier protein] <=> 3-Oxostearoyl-[acp] + Acyl-carrier protein + CO2 (R07762__pero), EC 2.3.1.41
   C01209_Malonyl-[acyl-carrier protein] + C05764_Hexadecanoyl-[acp] <=> C00011 + C16219_3-Oxostearoyl-[acp] + C00229_Acyl-carrier protein  (peroxisome)
   Genes: CJI97_001964 or CJI97_001807

3. Acetyl-[acyl-carrier protein] + Malonyl-[acyl-carrier protein] => Acetoacetyl-[acp] + CO2 + Acyl-carrier protein (R04355__pero), EC 2.3.1.41
   C03939_Acetyl-[acyl-carrier protein] + C01209_Malonyl-[acyl-carrier protein] => C00011 + C05744_Acetoacetyl-[acp] + C00229_Acyl-carrier protein  (peroxisome)
   Genes: CJI97_001807 or CJI97_001964

4. (3R)-3-Hydroxybutanoyl-[acyl-carrier protein] <=> But-2-enoyl-[acyl-carrier protein] + H2O (R04428__cyto), EC 2.3.1.86, 2.3.1.85, 4.2.1.59
   C04618_(3R)-3-Hydroxybutanoyl-[acyl-carrier protein] <=> C04246_But-2-enoyl-[acyl-carrier protein] + C00001  (cytoplasmic)
   Genes: CJI97_001964 or CJI97_001309 or CJI97_001309

5. (R)-3-Hydroxyoctadecanoyl-[acp] <=> (2E)-Octadecenoyl-[acp] + H2O (R07764__cyto), EC 4.2.1.59
   C16220_(R)-3-Hydroxyoctadecanoyl-[acp] <=> C16221_(2E)-Octadecenoyl-[acp] + C00001  (cytoplasmic)
   Genes: CJI97_001309

6. Hexadecenoyl-[acyl-carrier protein] + H2O <=> Acyl-carrier protein + (9Z)-Hexadecenoic acid (R08162__cyto), EC 3.1.2.14
   C16520_Hexadecenoyl-[acyl-carrier protein] + C00001 <=> C00229_Acyl-carrier protein + C08362_(9Z)-Hexadecenoic acid  (cytoplasmic)
   Genes: CJI97_001309

7. Malonyl-CoA + Acyl-carrier protein => CoA + Malonyl-[acyl-carrier protein] (R01626__cyto), EC 2.3.1.86, 2.3.1.85, 2.3.1.39
   C00229_Acyl-carrier protein + C00083_Malonyl-CoA => C00010_CoA + C01209_Malonyl-[acyl-carrier protein]  (cytoplasmic)
   Genes: CJI97_001309 or CJI97_001309 or CJI97_001964 or CJI97_005206

8. ATP + Long-chain fatty acid + CoA <=> AMP + Diphosphate + Long-chain acyl-CoA (R00390__cyto), EC 6.2.1.3
   C00002_ATP + C00010_CoA + C00162_Fatty acid <=> C02843_Long-chain acyl-CoA + C00020_AMP + 4 C00080_H+ + C00013_Diphosphate  (cytoplasmic)
   Genes: CJI97_002818 or CJI97_002836 or CJI97_003965 or CJI97_005015

9. Hexanoyl-[acp] + NAD+ => trans-Hex-2-enoyl-[acp] + NADH + H+ (R04955__cyto), EC 1.3.1.9
   C00004_NADH + C00080_H+ + C05748_trans-Hex-2-enoyl-[acp] => C05749_Hexanoyl-[acp] + C00003_NAD+  (cytoplasmic)
   Genes: CJI97_001309

10. (2E)-Octadecenoyl-[acp] + NADH + H+ <=> Octadecanoyl-[acyl-carrier protein] + NAD+ (R07765__cyto), EC 1.3.1.9
   C00004_NADH + C00080_H+ + C16221_(2E)-Octadecenoyl-[acp] <=> C04088_Octadecanoyl-[acyl-carrier protein] + C00003_NAD+  (cytoplasmic)
   Genes: CJI97_001309

11. Octadecanoyl-[acyl-carrier protein] + H2O <=> Acyl-carrier protein + Octadecanoic acid (R08163__cyto), EC 3.1.2.14
   C04088_Octadecanoyl-[acyl-carrier protein] + C00001 <=> C00229_Acyl-carrier protein + C01530_Octadecanoic acid  (cytoplasmic)
   Genes: CJI97_001309

12. Long-chain acyl-[acyl-carrier protein] + H2O <=> Acyl-carrier protein + Long-chain fatty acid (R12329__cyto), EC 3.5.1.3
   C20683_Long-chain acyl-[acyl-carrier protein] + C00001 <=> C00229_Acyl-carrier protein + C00638_Long-chain fatty acid  (cytoplasmic)
   Genes: CJI97_002598

13. Hexadecanoyl-[acp] + H2O <=> Acyl-carrier protein + Hexadecanoic acid (R01706__cyto), EC 3.1.2.14, 2.3.1.85
   C05764_Hexadecanoyl-[acp] + C00001 <=> C00229_Acyl-carrier protein + C00249_Hexadecanoic acid  (cytoplasmic)
   Genes: CJI97_001309

14. Hexadecanoyl-[acp] + CoA <=> Palmitoyl-CoA + Acyl-carrier protein (R10700__cyto), EC 2.3.1.86
   C05764_Hexadecanoyl-[acp] + C00010_CoA <=> C00229_Acyl-carrier protein + C00154_Palmitoyl-CoA  (cytoplasmic)
   Genes: CJI97_001964 or CJI97_001309

15. Hexadecanoyl-[acp] + Malonyl-[acyl-carrier protein] <=> 3-Oxostearoyl-[acp] + Acyl-carrier protein + CO2 (R07762__cyto), EC 2.3.1.199, 2.3.1.179, 2.3.1.41
   C05764_Hexadecanoyl-[acp] + C01209_Malonyl-[acyl-carrier protein] <=> C16219_3-Oxostearoyl-[acp] + C00229_Acyl-carrier protein + C00011  (cytoplasmic)
   Genes: CJI97_001964 or CJI97_000512 or CJI97_001807 or CJI97_004080

16. Dodecanoyl-[acyl-carrier protein] + H2O <=> Acyl-carrier protein + Dodecanoic acid (R04014__cyto), EC 3.1.2.21, 3.1.2.14
   C05223_Dodecanoyl-[acyl-carrier protein] + C00001 <=> C02679_Dodecanoic acid + C00229_Acyl-carrier protein  (cytoplasmic)
   Genes: CJI97_001309

17. Oleoyl-[acyl-carrier protein] + H2O <=> Acyl-carrier protein + (9Z)-Octadecenoic acid (R02814__cyto), EC 3.1.2.14
   C01203_Oleoyl-[acyl-carrier protein] + C00001 <=> C00229_Acyl-carrier protein + C00712_(9Z)-Octadecenoic acid  (cytoplasmic)
   Genes: CJI97_001309

18. Tetradecanoyl-[acp] + H2O <=> Acyl-carrier protein + Tetradecanoic acid (R08159__cyto), EC 3.1.2.14
   C05761_Tetradecanoyl-[acp] + C00001 <=> C00229_Acyl-carrier protein + C06424_Tetradecanoic acid  (cytoplasmic)
   Genes: CJI97_001309

19. Acetyl-CoA + Acyl-carrier protein <=> CoA + Acetyl-[acyl-carrier protein] (R01624__cyto), EC 2.3.1.86, 2.3.1.85, 2.3.1.38
   C00024_Acetyl-CoA + C00229_Acyl-carrier protein <=> C03939_Acetyl-[acyl-carrier protein] + C00010_CoA  (cytoplasmic)
   Genes: CJI97_001309 or CJI97_001964 or CJI97_001309

20. ATP + Hexadecanoic acid + CoA => AMP + Palmitoyl-CoA + Diphosphate (R01280__cyto), EC 6.2.1.3
   C00002_ATP + C00010_CoA + C00249_Hexadecanoic acid => C00020_AMP + C00154_Palmitoyl-CoA + C00013_Diphosphate  (cytoplasmic)
   Genes: CJI97_005015 or CJI97_002836 or CJI97_003965 or CJI97_002818

21. Acetyl-[acyl-carrier protein] + Malonyl-[acyl-carrier protein] => Acetoacetyl-[acp] + CO2 + Acyl-carrier protein (R04355__cyto), EC 2.3.1.179, 2.3.1.86, 2.3.1.85, 2.3.1.41
   C03939_Acetyl-[acyl-carrier protein] + C01209_Malonyl-[acyl-carrier protein] => C00229_Acyl-carrier protein + C05744_Acetoacetyl-[acp] + C00011  (cytoplasmic)
   Genes: CJI97_001309 or CJI97_001964 or CJI97_001964 or CJI97_001807

22. (3R)-3-Hydroxybutanoyl-[acyl-carrier protein] + NADP+ <=> Acetoacetyl-[acp] + NADPH + H+ (R04533__cyto), EC 1.1.1.100, 2.3.1.86, 2.3.1.85
   C04618_(3R)-3-Hydroxybutanoyl-[acyl-carrier protein] + C00006_NADP+ <=> C00005_NADPH + C05744_Acetoacetyl-[acp] + C00080_H+  (cytoplasmic)
   Genes: CJI97_002394 or CJI97_001964 or CJI97_001309 or CJI97_001964

23. (3R)-3-Hydroxytetradecanoyl-[acyl-carrier protein] + NADP+ <=> 3-Oxotetradecanoyl-[acp] + NADPH + H+ (R04566__cyto), EC 1.1.1.100, 2.3.1.86, 2.3.1.85
   C04688_(3R)-3-Hydroxytetradecanoyl-[acyl-carrier protein] + C00006_NADP+ <=> C05759_3-Oxotetradecanoyl-[acp] + C00005_NADPH + C00080_H+  (cytoplasmic)
   Genes: CJI97_002394 or CJI97_001309 or CJI97_001964 or CJI97_001964

24. Butyryl-[acp] + NADP+ => But-2-enoyl-[acyl-carrier protein] + NADPH + H+ (R04430__cyto), EC 1.3.1.39, 2.3.1.86, 2.3.1.85, 1.3.1.10
   C04246_But-2-enoyl-[acyl-carrier protein] + C00005_NADPH + C00080_H+ => C05745_Butyryl-[acp] + C00006_NADP+  (cytoplasmic)
   Genes: CJI97_001309 or CJI97_001964

25. (R)-3-Hydroxydodecanoyl-[acp] + NADP+ <=> 3-Oxododecanoyl-[acp] + NADPH + H+ (R04964__cyto), EC 1.1.1.100, 2.3.1.86, 2.3.1.85
   C00006_NADP+ + C05757_(R)-3-Hydroxydodecanoyl-[acp] <=> C05756_3-Oxododecanoyl-[acp] + C00005_NADPH + C00080_H+  (cytoplasmic)
   Genes: CJI97_001964 or CJI97_001309 or CJI97_001964 or CJI97_002394

26. (3R)-3-Hydroxyoctanoyl-[acyl-carrier protein] + NADP+ <=> 3-Oxooctanoyl-[acp] + NADPH + H+ (R04536__cyto), EC 1.1.1.100, 2.3.1.86, 2.3.1.85
   C04620_(3R)-3-Hydroxyoctanoyl-[acyl-carrier protein] + C00006_NADP+ <=> C05750_3-Oxooctanoyl-[acp] + C00005_NADPH + C00080_H+  (cytoplasmic)
   Genes: CJI97_001964 or CJI97_001309 or CJI97_002394 or CJI97_001964

27. Decanoyl-[acp] + NADP+ => trans-Dec-2-enoyl-[acp] + NADPH + H+ (R04962__cyto), EC 1.3.1.39, 2.3.1.86, 2.3.1.85, 1.3.1.10
   C00005_NADPH + C05754_trans-Dec-2-enoyl-[acp] + C00080_H+ => C05755_Decanoyl-[acp] + C00006_NADP+  (cytoplasmic)
   Genes: CJI97_001309 or CJI97_001964

28. (R)-3-Hydroxyhexanoyl-[acp] + NADP+ <=> 3-Oxohexanoyl-[acp] + NADPH + H+ (R04953__cyto), EC 1.1.1.100, 2.3.1.86, 2.3.1.85
   C05747_(R)-3-Hydroxyhexanoyl-[acp] + C00006_NADP+ <=> C00005_NADPH + C05746_3-Oxohexanoyl-[acp] + C00080_H+  (cytoplasmic)
   Genes: CJI97_001964 or CJI97_001964 or CJI97_002394 or CJI97_001309

29. Dodecanoyl-[acyl-carrier protein] + NADP+ => trans-Dodec-2-enoyl-[acp] + NADPH + H+ (R04725__cyto), EC 1.3.1.39, 2.3.1.86, 2.3.1.85, 1.3.1.10
   C00005_NADPH + C00080_H+ + C05758_trans-Dodec-2-enoyl-[acp] => C05223_Dodecanoyl-[acyl-carrier protein] + C00006_NADP+  (cytoplasmic)
   Genes: CJI97_001309 or CJI97_001964

30. (3R)-3-Hydroxypalmitoyl-[acyl-carrier protein] + NADP+ <=> 3-Oxohexadecanoyl-[acp] + NADPH + H+ (R04543__cyto), EC 1.1.1.100, 2.3.1.86, 2.3.1.85
   C00006_NADP+ + C04633_(3R)-3-Hydroxypalmitoyl-[acyl-carrier protein] <=> C00005_NADPH + C05762_3-Oxohexadecanoyl-[acp] + C00080_H+  (cytoplasmic)
   Genes: CJI97_002394 or CJI97_001309 or CJI97_001964 or CJI97_001964

31. 3-Oxostearoyl-[acp] + NADPH + H+ <=> (R)-3-Hydroxyoctadecanoyl-[acp] + NADP+ (R07763__cyto), EC 1.1.1.100
   C16219_3-Oxostearoyl-[acp] + C00005_NADPH + C00080_H+ <=> C16220_(R)-3-Hydroxyoctadecanoyl-[acp] + C00006_NADP+  (cytoplasmic)
   Genes: CJI97_001964 or CJI97_002394

32. (3R)-3-Hydroxyacyl-[acyl-carrier protein] + NADP+ <=> 3-Oxoacyl-[acyl-carrier protein] + NADPH + H+ (R02767__cyto), EC 1.1.1.100
   C01271_(3R)-3-Hydroxyacyl-[acyl-carrier protein] + C00006_NADP+ <=> C00005_NADPH + C00685_3-Oxoacyl-[acyl-carrier protein] + C00080_H+  (cytoplasmic)
   Genes: CJI97_001964 or CJI97_002394

33. Hexanoyl-[acp] + NADP+ => trans-Hex-2-enoyl-[acp] + NADPH + H+ (R04956__cyto), EC 1.3.1.39, 2.3.1.86, 2.3.1.85, 1.3.1.10
   C00005_NADPH + C00080_H+ + C05748_trans-Hex-2-enoyl-[acp] => C05749_Hexanoyl-[acp] + C00006_NADP+  (cytoplasmic)
   Genes: CJI97_001964 or CJI97_001309

34. (3R)-3-Hydroxydecanoyl-[acyl-carrier protein] + NADP+ <=> 3-Oxodecanoyl-[acp] + NADPH (R04534__cyto), EC 1.1.1.100, 2.3.1.86, 2.3.1.85
   C00006_NADP+ + C04619_(3R)-3-Hydroxydecanoyl-[acyl-carrier protein] <=> C00005_NADPH + C00080_H+ + C05753_3-Oxodecanoyl-[acp]  (cytoplasmic)
   Genes: CJI97_001964 or CJI97_002394 or CJI97_001309 or CJI97_001964

35. Octanoyl-[acp] + NADP+ => trans-Oct-2-enoyl-[acp] + NADPH + H+ (R04959__cyto), EC 1.3.1.39, 2.3.1.86, 2.3.1.85, 1.3.1.10
   C00005_NADPH + C00080_H+ + C05751_trans-Oct-2-enoyl-[acp] => C05752_Octanoyl-[acp] + C00006_NADP+  (cytoplasmic)
   Genes: CJI97_001309 or CJI97_001964

36. Acyl-[acyl-carrier protein] + NADP+ <=> trans-2,3-Dehydroacyl-[acyl-carrier protein] + NADPH + H+ (R01404__cyto), EC 1.3.1.39, 1.3.1.10
   C00173_Acyl-[acyl-carrier protein] + C00006_NADP+ <=> C00693_trans-2,3-Dehydroacyl-[acyl-carrier protein] + C00005_NADPH + C00080_H+  (cytoplasmic)

37. Hexadecanoyl-[acp] + NADP+ => trans-Hexadec-2-enoyl-[acp] + NADPH + H+ (R04970__cyto), EC 1.3.1.39, 2.3.1.86, 2.3.1.85, 1.3.1.10
   C00005_NADPH + C00080_H+ + C05763_trans-Hexadec-2-enoyl-[acp] => C05764_Hexadecanoyl-[acp] + C00006_NADP+  (cytoplasmic)
   Genes: CJI97_001964 or CJI97_001309

38. Tetradecanoyl-[acp] + NADP+ => trans-Tetradec-2-enoyl-[acp] + NADPH + H+ (R04967__cyto), EC 1.3.1.39, 2.3.1.86, 2.3.1.85, 1.3.1.10
   C05760_trans-Tetradec-2-enoyl-[acp] + C00005_NADPH + C00080_H+ => C00006_NADP+ + C05761_Tetradecanoyl-[acp]  (cytoplasmic)
   Genes: CJI97_001964 or CJI97_001309

39. Tetradecanoyl-[acp] + Malonyl-[acyl-carrier protein] => 3-Oxohexadecanoyl-[acp] + CO2 + Acyl-carrier protein (R04968__cyto), EC 2.3.1.179, 2.3.1.86, 2.3.1.85, 2.3.1.41
   C01209_Malonyl-[acyl-carrier protein] + C05761_Tetradecanoyl-[acp] => C00229_Acyl-carrier protein + C05762_3-Oxohexadecanoyl-[acp] + C00011  (cytoplasmic)
   Genes: CJI97_001309 or CJI97_001964 or CJI97_001807 or CJI97_001964

40. Hexadecanoyl-[acp] + NAD+ => trans-Hexadec-2-enoyl-[acp] + NADH + H+ (R04969__cyto), EC 1.3.1.9
   C00004_NADH + C00080_H+ + C05763_trans-Hexadec-2-enoyl-[acp] => C05764_Hexadecanoyl-[acp] + C00003_NAD+  (cytoplasmic)
   Genes: CJI97_001309

41. Octanoyl-[acp] + NAD+ => trans-Oct-2-enoyl-[acp] + NADH + H+ (R04958__cyto), EC 1.3.1.9
   C00004_NADH + C00080_H+ + C05751_trans-Oct-2-enoyl-[acp] => C05752_Octanoyl-[acp] + C00003_NAD+  (cytoplasmic)
   Genes: CJI97_001309

42. Octanoyl-[acp] + Malonyl-[acyl-carrier protein] => 3-Oxodecanoyl-[acp] + CO2 + Acyl-carrier protein (R04960__cyto), EC 2.3.1.179, 2.3.1.86, 2.3.1.85, 2.3.1.41
   C05752_Octanoyl-[acp] + C01209_Malonyl-[acyl-carrier protein] => C00229_Acyl-carrier protein + C05753_3-Oxodecanoyl-[acp] + C00011  (cytoplasmic)
   Genes: CJI97_001807 or CJI97_001964 or CJI97_001964 or CJI97_001309

43. ATP + Acetyl-CoA + H+ + HCO3- => Orthophosphate + ADP + Malonyl-CoA (R00742__cyto), EC 6.4.1.2
   C00024_Acetyl-CoA + C00002_ATP + C00080_H+ + C00288_HCO3- => C00008_ADP + C00009_Orthophosphate + C00083_Malonyl-CoA  (cytoplasmic)
   Genes: CJI97_001038

44. Dodecanoyl-[acyl-carrier protein] + NAD+ => trans-Dodec-2-enoyl-[acp] + NADH + H+ (R04724__cyto), EC 1.3.1.9
   C00004_NADH + C00080_H+ + C05758_trans-Dodec-2-enoyl-[acp] => C00003_NAD+ + C05223_Dodecanoyl-[acyl-carrier protein]  (cytoplasmic)
   Genes: CJI97_001309

45. Dodecanoyl-[acyl-carrier protein] + Malonyl-[acyl-carrier protein] => 3-Oxotetradecanoyl-[acp] + CO2 + Acyl-carrier protein (R04726__cyto), EC 2.3.1.179, 2.3.1.86, 2.3.1.85, 2.3.1.41
   C01209_Malonyl-[acyl-carrier protein] + C05223_Dodecanoyl-[acyl-carrier protein] => C05759_3-Oxotetradecanoyl-[acp] + C00229_Acyl-carrier protein + C00011  (cytoplasmic)
   Genes: CJI97_001964 or CJI97_001309 or CJI97_001807 or CJI97_001964

46. Butyryl-[acp] + NAD+ => But-2-enoyl-[acyl-carrier protein] + NADH + H+ (R04429__cyto), EC 1.3.1.9
   C04246_But-2-enoyl-[acyl-carrier protein] + C00004_NADH + C00080_H+ => C00003_NAD+ + C05745_Butyryl-[acp]  (cytoplasmic)
   Genes: CJI97_001309

47. Butyryl-[acp] + Malonyl-[acyl-carrier protein] => 3-Oxohexanoyl-[acp] + CO2 + Acyl-carrier protein (R04952__cyto), EC 2.3.1.179, 2.3.1.86, 2.3.1.85, 2.3.1.41
   C01209_Malonyl-[acyl-carrier protein] + C05745_Butyryl-[acp] => C00229_Acyl-carrier protein + C05746_3-Oxohexanoyl-[acp] + C00011  (cytoplasmic)
   Genes: CJI97_001807 or CJI97_001964 or CJI97_001309 or CJI97_001964

48. Decanoyl-[acp] + NAD+ => trans-Dec-2-enoyl-[acp] + NADH + H+ (R04961__cyto), EC 1.3.1.9
   C05754_trans-Dec-2-enoyl-[acp] + C00004_NADH + C00080_H+ => C00003_NAD+ + C05755_Decanoyl-[acp]  (cytoplasmic)
   Genes: CJI97_001309

49. Decanoyl-[acp] + Malonyl-[acyl-carrier protein] => 3-Oxododecanoyl-[acp] + CO2 + Acyl-carrier protein (R04963__cyto), EC 2.3.1.179, 2.3.1.86, 2.3.1.85, 2.3.1.41
   C01209_Malonyl-[acyl-carrier protein] + C05755_Decanoyl-[acp] => C05756_3-Oxododecanoyl-[acp] + C00229_Acyl-carrier protein + C00011  (cytoplasmic)
   Genes: CJI97_001964 or CJI97_001807 or CJI97_001309 or CJI97_001964

50. Tetradecanoyl-[acp] + NAD+ => trans-Tetradec-2-enoyl-[acp] + NADH + H+ (R04966__cyto), EC 1.3.1.9
   C05760_trans-Tetradec-2-enoyl-[acp] + C00004_NADH + C00080_H+ => C00003_NAD+ + C05761_Tetradecanoyl-[acp]  (cytoplasmic)
   Genes: CJI97_001309

51. Hexanoyl-[acp] + Malonyl-[acyl-carrier protein] => 3-Oxooctanoyl-[acp] + CO2 + Acyl-carrier protein (R04957__cyto), EC 2.3.1.179, 2.3.1.86, 2.3.1.85, 2.3.1.41
   C05749_Hexanoyl-[acp] + C01209_Malonyl-[acyl-carrier protein] => C05750_3-Oxooctanoyl-[acp] + C00229_Acyl-carrier protein + C00011  (cytoplasmic)
   Genes: CJI97_001807 or CJI97_001964 or CJI97_001964 or CJI97_001309

52. (R)-3-Hydroxyhexanoyl-[acp] <=> trans-Hex-2-enoyl-[acp] + H2O (R04954__cyto), EC 2.3.1.86, 2.3.1.85, 4.2.1.59
   C05747_(R)-3-Hydroxyhexanoyl-[acp] <=> C05748_trans-Hex-2-enoyl-[acp] + C00001  (cytoplasmic)
   Genes: CJI97_001964 or CJI97_001309 or CJI97_001309

53. (3R)-3-Hydroxypalmitoyl-[acyl-carrier protein] <=> trans-Hexadec-2-enoyl-[acp] + H2O (R04544__cyto), EC 2.3.1.86, 2.3.1.85, 4.2.1.59
   C04633_(3R)-3-Hydroxypalmitoyl-[acyl-carrier protein] <=> C05763_trans-Hexadec-2-enoyl-[acp] + C00001  (cytoplasmic)
   Genes: CJI97_001309 or CJI97_001964 or CJI97_001309

54. (3R)-3-Hydroxyoctanoyl-[acyl-carrier protein] <=> trans-Oct-2-enoyl-[acp] + H2O (R04537__cyto), EC 2.3.1.86, 2.3.1.85, 4.2.1.59
   C04620_(3R)-3-Hydroxyoctanoyl-[acyl-carrier protein] <=> C05751_trans-Oct-2-enoyl-[acp] + C00001  (cytoplasmic)
   Genes: CJI97_001964 or CJI97_001309 or CJI97_001309

55. (3R)-3-Hydroxydecanoyl-[acyl-carrier protein] <=> trans-Dec-2-enoyl-[acp] + H2O (R04535__cyto), EC 2.3.1.86, 2.3.1.85, 4.2.1.59
   C04619_(3R)-3-Hydroxydecanoyl-[acyl-carrier protein] <=> C05754_trans-Dec-2-enoyl-[acp] + C00001  (cytoplasmic)
   Genes: CJI97_001964 or CJI97_001309 or CJI97_001309

56. (R)-3-Hydroxydodecanoyl-[acp] <=> trans-Dodec-2-enoyl-[acp] + H2O (R04965__cyto), EC 2.3.1.86, 2.3.1.85, 4.2.1.59
   C05757_(R)-3-Hydroxydodecanoyl-[acp] <=> C05758_trans-Dodec-2-enoyl-[acp] + C00001  (cytoplasmic)
   Genes: CJI97_001309 or CJI97_001964 or CJI97_001309

57. (3R)-3-Hydroxytetradecanoyl-[acyl-carrier protein] <=> trans-Tetradec-2-enoyl-[acp] + H2O (R04568__cyto), EC 2.3.1.86, 2.3.1.85, 4.2.1.59
   C04688_(3R)-3-Hydroxytetradecanoyl-[acyl-carrier protein] <=> C05760_trans-Tetradec-2-enoyl-[acp] + C00001  (cytoplasmic)
   Genes: CJI97_001309 or CJI97_001309 or CJI97_001964

58. Butyryl-[acp] + Malonyl-[acyl-carrier protein] => 3-Oxohexanoyl-[acp] + CO2 + Acyl-carrier protein (R04952__pero), EC 2.3.1.41
   C01209_Malonyl-[acyl-carrier protein] + C05745_Butyryl-[acp] => C05746_3-Oxohexanoyl-[acp] + C00011 + C00229_Acyl-carrier protein  (peroxisome)
   Genes: CJI97_001964 or CJI97_001807

59. Octanoyl-[acp] + Malonyl-[acyl-carrier protein] => 3-Oxodecanoyl-[acp] + CO2 + Acyl-carrier protein (R04960__pero), EC 2.3.1.41
   C01209_Malonyl-[acyl-carrier protein] + C05752_Octanoyl-[acp] => C00011 + C05753_3-Oxodecanoyl-[acp] + C00229_Acyl-carrier protein  (peroxisome)
   Genes: CJI97_001807 or CJI97_001964

60. Hexanoyl-[acp] + Malonyl-[acyl-carrier protein] => 3-Oxooctanoyl-[acp] + CO2 + Acyl-carrier protein (R04957__pero), EC 2.3.1.41
   C05749_Hexanoyl-[acp] + C01209_Malonyl-[acyl-carrier protein] => C00011 + C00229_Acyl-carrier protein + C05750_3-Oxooctanoyl-[acp]  (peroxisome)
   Genes: CJI97_001964 or CJI97_001807

61. Tetradecanoyl-[acp] + Malonyl-[acyl-carrier protein] => 3-Oxohexadecanoyl-[acp] + CO2 + Acyl-carrier protein (R04968__pero), EC 2.3.1.41
   C01209_Malonyl-[acyl-carrier protein] + C05761_Tetradecanoyl-[acp] => C05762_3-Oxohexadecanoyl-[acp] + C00011 + C00229_Acyl-carrier protein  (peroxisome)
   Genes: CJI97_001964 or CJI97_001807

62. (3R)-3-Hydroxyacyl-[acyl-carrier protein] => trans-2,3-Dehydroacyl-[acyl-carrier protein] + H2O (R10208__cyto), EC 4.2.1.59
   C01271_(3R)-3-Hydroxyacyl-[acyl-carrier protein] => C00693_trans-2,3-Dehydroacyl-[acyl-carrier protein] + C00001  (cytoplasmic)
   Genes: CJI97_001309

63. Decanoyl-[acp] + Malonyl-[acyl-carrier protein] => 3-Oxododecanoyl-[acp] + CO2 + Acyl-carrier protein (R04963__pero), EC 2.3.1.41
   C05755_Decanoyl-[acp] + C01209_Malonyl-[acyl-carrier protein] => C05756_3-Oxododecanoyl-[acp] + C00011 + C00229_Acyl-carrier protein  (peroxisome)
   Genes: CJI97_001807 or CJI97_001964

64. ATP + Hexadecanoic acid + CoA => AMP + Palmitoyl-CoA + Diphosphate (R01280__pero), EC 6.2.1.3
   C00002_ATP + C00249_Hexadecanoic acid + C00010_CoA => C00154_Palmitoyl-CoA + C00013_Diphosphate + C00020_AMP  (peroxisome)
   Genes: CJI97_002836 or CJI97_003965 or CJI97_002818 or CJI97_005015

65. ATP + Long-chain fatty acid + CoA <=> AMP + Diphosphate + Long-chain acyl-CoA (R00390__pero), EC 6.2.1.3
   C00002_ATP + C00162_Fatty acid + C00010_CoA <=> C00013_Diphosphate + C02843_Long-chain acyl-CoA + 4 C00080_H+ + C00020_AMP  (peroxisome)
   Genes: CJI97_005015 or CJI97_003965 or CJI97_002818 or CJI97_002836

66. Malonyl-CoA + Acyl-carrier protein => CoA + Malonyl-[acyl-carrier protein] (R01626__mito), EC 2.3.1.39
   C00229_Acyl-carrier protein + C00083_Malonyl-CoA => C01209_Malonyl-[acyl-carrier protein] + C00010_CoA  (mitochondria)
   Genes: CJI97_005206 or CJI97_001309

67. Butyryl-[acp] + NADP+ => But-2-enoyl-[acyl-carrier protein] + NADPH + H+ (R04430__mito), EC 1.3.1.104
   C00005_NADPH + C04246_But-2-enoyl-[acyl-carrier protein] + C00080_H+ => C05745_Butyryl-[acp] + C00006_NADP+  (mitochondria)
   Genes: CJI97_005111

68. Acyl-[acyl-carrier protein] + NADP+ <=> trans-2,3-Dehydroacyl-[acyl-carrier protein] + NADPH + H+ (R01404__mito), EC 1.3.1.104
   C00006_NADP+ + C00173_Acyl-[acyl-carrier protein] <=> C00005_NADPH + C00693_trans-2,3-Dehydroacyl-[acyl-carrier protein] + C00080_H+  (mitochondria)
   Genes: CJI97_005111

69. Tetradecanoyl-[acp] + NADP+ => trans-Tetradec-2-enoyl-[acp] + NADPH + H+ (R04967__mito), EC 1.3.1.104
   C00005_NADPH + C05760_trans-Tetradec-2-enoyl-[acp] + C00080_H+ => C05761_Tetradecanoyl-[acp] + C00006_NADP+  (mitochondria)
   Genes: CJI97_005111

70. Decanoyl-[acp] + NADP+ => trans-Dec-2-enoyl-[acp] + NADPH + H+ (R04962__mito), EC 1.3.1.104
   C00005_NADPH + C00080_H+ + C05754_trans-Dec-2-enoyl-[acp] => C05755_Decanoyl-[acp] + C00006_NADP+  (mitochondria)
   Genes: CJI97_005111

71. Hexanoyl-[acp] + NADP+ => trans-Hex-2-enoyl-[acp] + NADPH + H+ (R04956__mito), EC 1.3.1.104
   C00005_NADPH + C00080_H+ + C05748_trans-Hex-2-enoyl-[acp] => C05749_Hexanoyl-[acp] + C00006_NADP+  (mitochondria)
   Genes: CJI97_005111

72. Octanoyl-[acp] + NADP+ => trans-Oct-2-enoyl-[acp] + NADPH + H+ (R04959__mito), EC 1.3.1.104
   C00005_NADPH + C05751_trans-Oct-2-enoyl-[acp] + C00080_H+ => C05752_Octanoyl-[acp] + C00006_NADP+  (mitochondria)
   Genes: CJI97_005111

73. Dodecanoyl-[acyl-carrier protein] + NADP+ => trans-Dodec-2-enoyl-[acp] + NADPH + H+ (R04725__mito), EC 1.3.1.104
   C00005_NADPH + C00080_H+ + C05758_trans-Dodec-2-enoyl-[acp] => C05223_Dodecanoyl-[acyl-carrier protein] + C00006_NADP+  (mitochondria)
   Genes: CJI97_005111

74. Hexadecanoyl-[acp] + NADP+ => trans-Hexadec-2-enoyl-[acp] + NADPH + H+ (R04970__mito), EC 1.3.1.104
   C00005_NADPH + C05763_trans-Hexadec-2-enoyl-[acp] + C00080_H+ => C05764_Hexadecanoyl-[acp] + C00006_NADP+  (mitochondria)
   Genes: CJI97_005111

75. ATP + Acetyl-CoA + H+ + HCO3- => Orthophosphate + ADP + Malonyl-CoA (R00742__mito), EC 6.4.1.2
   C00002_ATP + C00080_H+ + C00288_HCO3- + C00024_Acetyl-CoA => C00008_ADP + C00083_Malonyl-CoA + C00009_Orthophosphate  (mitochondria)
   Genes: CJI97_005284 or CJI97_002001 or CJI97_001038

Genes: CJI97_001309, CJI97_001964, CJI97_001807, CJI97_005206, CJI97_002394, CJI97_002818, CJI97_002836, CJI97_003965, CJI97_005015, CJI97_005111, CJI97_002598, CJI97_000512, CJI97_004080, CJI97_005284, CJI97_002001, CJI97_001038